Lactobacillus iners LactinV 01V1-a (Tjmoutinho/Lactobacillus): Galactose metabolism
Organism: Lactobacillus iners
10 reactions and 13 genes.
The model file names no subsystems; reactions are grouped by the subsystem or pathway that their identifiers have in BiGG, VMH, KEGG or MetaCyc, so a group may be only a fragment of its pathway.

1. UDPglucose 4-epimerase (rxn00214_c), EC 5.1.3.2
   UDP-glucose <=> UDP-galactose  (cytosol)
   Genes: 879297_._3_._peg_._965

2. sucrose glucohydrolase (rxn00575_c), EC 3.2.1.10, 3.2.1.20, 3.2.1.48
   H2O + Sucrose => D-Glucose + D-Fructose  (cytosol)
   Genes: 879297_._3_._peg_._782 or 879297_._3_._peg_._783

3. Lactose 6-phosphate 6-phosphogalactohydrolase (rxn02332_c), EC 3.2.1.85
   H2O + Lactose-6-phosphate => beta-D-Glucose + 6-Phospho-D-galactose  (cytosol)
   Genes: 879297_._3_._peg_._1505 or 879297_._3_._peg_._1506

4. D-Galactose 6-phosphate ketol-isomerase (rxn02318_c), EC 5.3.1.26
   6-Phospho-D-galactose <=> D-Tagatose 6-phosphate  (cytosol)
   Genes: 879297_._3_._peg_._1501 or 879297_._3_._peg_._1500

5. UTP:D-Tagatose 6-phosphate 1-phosphotransferase (rxn02316_c), EC 2.7.1.11
   UTP + D-Tagatose 6-phosphate <=> UDP + H+ + D-Tagatose 1,6-biphosphate  (cytosol)
   Genes: 879297_._3_._peg_._485 or 879297_._3_._peg_._486

6. CTP:D-Tagatose 6-phosphate 1-phosphotransferase (rxn02315_c), EC 2.7.1.11
   CTP + D-Tagatose 6-phosphate <=> H+ + CDP + D-Tagatose 1,6-biphosphate  (cytosol)
   Genes: 879297_._3_._peg_._485 or 879297_._3_._peg_._486

7. ATP:D-tagatose-6-phosphate 1-phosphotransferase (rxn02314_c), EC 2.7.1.11, 2.7.1.144, 2.7.1.56
   ATP + D-Tagatose 6-phosphate <=> ADP + H+ + D-Tagatose 1,6-biphosphate  (cytosol)
   Genes: 879297_._3_._peg_._643 or 879297_._3_._peg_._564 or (879297_._3_._peg_._485 or 879297_._3_._peg_._486)

8. ITP:D-Tagatose 6-phosphate 1-phosphotransferase (rxn02317_c), EC 2.7.1.11
   ITP + D-Tagatose 6-phosphate <=> H+ + IDP + D-Tagatose 1,6-biphosphate  (cytosol)
   Genes: 879297_._3_._peg_._485 or 879297_._3_._peg_._486

9. D-tagatose 1,6-bisphosphate D-glyceraldehyde-3-phosphate-lyase (glycerone-phosphate-forming) (rxn00787_c), EC 4.1.2.40
   D-Tagatose 1,6-biphosphate <=> Glycerone-phosphate + Glyceraldehyde3-phosphate  (cytosol)
   Genes: 879297_._3_._peg_._1504

10. 2-dehydro-3-deoxy-D-galactonate-6-phosphate D-glyceraldehyde-3-phosphate-lyase (pyruvate-forming) (rxn00783_c), EC 4.1.2.21, 4.1.2.55
   2-Dehydro-3-deoxy-D-galactonate 6-phosphate <=> Pyruvate + Glyceraldehyde3-phosphate  (cytosol)
   Genes: 879297_._3_._peg_._1189

Genes: 879297_._3_._peg_._485, 879297_._3_._peg_._486, 879297_._3_._peg_._643, 879297_._3_._peg_._564, 879297_._3_._peg_._965, 879297_._3_._peg_._1504, 879297_._3_._peg_._782, 879297_._3_._peg_._783, 879297_._3_._peg_._1501, 879297_._3_._peg_._1500, 879297_._3_._peg_._1505, 879297_._3_._peg_._1506, 879297_._3_._peg_._1189